One subsystem of Lactobacillus rhamnosus strain ASCC 3029 (Tjmoutinho/Lactobacillus), a genome-scale metabolic model of Lacticaseibacillus rhamnosus: 4 reactions and 2 genes.
The model file names no subsystems; reactions are grouped by the subsystem or pathway that their identifiers have in BiGG, VMH, KEGG or MetaCyc, so a group may be only a fragment of its pathway.

- H2O + H+ + Cyromazine ⇌ NH3 + N-Cyclopropylammeline in the cytosol. rxn04779 (EC 3.5.4.-), encoded by 47715_._210_._peg_._1766.
- H2O + H+ + N-Cyclopropylammeline ⇌ NH3 + N-Cyclopropylammelide in the cytosol. rxn04780 (EC 3.5.4.-), encoded by 47715_._210_._peg_._1766.
- H2O + H+ + N-Cyclopropylammelide ⇌ Cyanuric acid + Cyclopropylamine in the cytosol. rxn04781 (EC 3.5.4.-), encoded by 47715_._210_._peg_._1766.
- H2O + Biuret ⇌ NH3 + Allophanate in the cytosol. biuret amidohydrolase (EC 3.5.1.84), encoded by 47715_._210_._peg_._917.

Subsystem: Atrazine degradation